Mus musculus (SchroederLabWSU/ecMMU1868-TPS): Transport, extracellular (part 17 of 34)
Organism: Mus musculus
6163 reactions and 291 genes.

2748. ABC transporter (ESTRONEGLCt)
   ATP [cytoplasm] + Estrone 3-Glucosiduronic Acid [cytoplasm] + H2O [cytoplasm] -> ADP [cytoplasm] + Estrone 3-Glucosiduronic Acid [extracellular] + H+ [cytoplasm] + Orthophosphate [cytoplasm]
   Genes: Abcc3

2749. Transport of Estrone, Extracellular (ESTRONEte)
   ATP [cytoplasm] + Estrone [cytoplasm] + H2O [cytoplasm] -> ADP [cytoplasm] + Estrone [extracellular] + H+ [cytoplasm] + Orthophosphate [cytoplasm]

2750. Transport of Ethylmalonic Acid (ETHMALACte)
   Ethylmalonic Acid [cytoplasm] -> Ethylmalonic Acid [extracellular]

2751. Uptake of food iron by DMT1 transporter (FE2DMT1)
   Iron (Fe2+) [extracellular] + H+ [extracellular] -> Iron (Fe2+) [cytoplasm] + H+ [cytoplasm]
   Genes: Slc11a2

2752. Iron  II  transport (FE2t)
   Iron (Fe2+) [extracellular] -> Iron (Fe2+) [cytoplasm]

2753. Ferric iron uptake, plasma membrane (FE3t)
   Iron (Fe3+) [cytoplasm] -> Iron (Fe3+) [extracellular]
   Genes: Slc40a1

2754. Ganglioside Ga1 (Asialo Gm1) Endocytosis (GA1tl)
   Gibberellin A1 [extracellular] -> Gibberellin A1 [lysosome]

2755. Ganglioside Gd3 Endocytosis (GD3tg)
   Gd3 [extracellular] -> Gd3 [Golgi]

2756. Ganglioside Gd3 Endocytosis (GD3tl)
   Gd3 [extracellular] -> Gd3 [lysosome]

2757. Glucose transport via membrane vesicle (GLCMter)
   D-Glucose [endoplasmic_reticulum] -> D-Glucose [extracellular]

2758. Transport of D-glucose from extracellular space to cytosol of mucosal cells in small intestine (GLCSGLT1le)
   ATP [cytoplasm] + D-Glucose [extracellular] + H2O [cytoplasm] + 2 Sodium [extracellular] -> ADP [cytoplasm] + D-Glucose [cytoplasm] + H+ [cytoplasm] + 2 Sodium [cytoplasm] + Orthophosphate [cytoplasm]
   Genes: Slc5a1

2759. Glucose transport  uniport (reversible) (GLCt1_REV_EXP_1)
   D-Glucose [cytoplasm] -> D-Glucose [extracellular]
   Genes: Slc2a4

2760. Glucose transport  uniport (GLCt1_EXP_1)
   D-Glucose [extracellular] -> D-Glucose [cytoplasm]
   Genes: Slc2a4

2761. Glucose transport  uniport (reversible) (GLCt1_REV_EXP_10)
   D-Glucose [cytoplasm] -> D-Glucose [extracellular]
   Genes: Slc2a10

2762. Glucose transport  uniport (GLCt1_EXP_10)
   D-Glucose [extracellular] -> D-Glucose [cytoplasm]
   Genes: Slc2a10

2763. Glucose transport  uniport (reversible) (GLCt1_REV_EXP_2)
   D-Glucose [cytoplasm] -> D-Glucose [extracellular]
   Genes: Slc2a9

2764. Glucose transport  uniport (GLCt1_EXP_2)
   D-Glucose [extracellular] -> D-Glucose [cytoplasm]
   Genes: Slc2a9

2765. Glucose transport  uniport (reversible) (GLCt1_REV_EXP_3)
   D-Glucose [cytoplasm] -> D-Glucose [extracellular]
   Genes: Slc2a12

2766. Glucose transport  uniport (GLCt1_EXP_3)
   D-Glucose [extracellular] -> D-Glucose [cytoplasm]
   Genes: Slc2a12

2767. Glucose transport  uniport (reversible) (GLCt1_REV_EXP_4)
   D-Glucose [cytoplasm] -> D-Glucose [extracellular]
   Genes: Slc2a1

2768. Glucose transport  uniport (GLCt1_EXP_4)
   D-Glucose [extracellular] -> D-Glucose [cytoplasm]
   Genes: Slc2a1

2769. Glucose transport  uniport (reversible) (GLCt1_REV_EXP_5)
   D-Glucose [cytoplasm] -> D-Glucose [extracellular]
   Genes: Slc2a6

2770. Glucose transport  uniport (GLCt1_EXP_5)
   D-Glucose [extracellular] -> D-Glucose [cytoplasm]
   Genes: Slc2a6

2771. Glucose transport  uniport (reversible) (GLCt1_REV_EXP_6)
   D-Glucose [cytoplasm] -> D-Glucose [extracellular]
   Genes: Slc2a8

2772. Glucose transport  uniport (GLCt1_EXP_6)
   D-Glucose [extracellular] -> D-Glucose [cytoplasm]
   Genes: Slc2a8

2773. Glucose transport  uniport (reversible) (GLCt1_REV_EXP_7)
   D-Glucose [cytoplasm] -> D-Glucose [extracellular]
   Genes: Slc2a2

2774. Glucose transport  uniport (GLCt1_EXP_7)
   D-Glucose [extracellular] -> D-Glucose [cytoplasm]
   Genes: Slc2a2

2775. Glucose transport  uniport (reversible) (GLCt1_REV_EXP_8)
   D-Glucose [cytoplasm] -> D-Glucose [extracellular]
   Genes: Slc2a7

2776. Glucose transport  uniport (GLCt1_EXP_8)
   D-Glucose [extracellular] -> D-Glucose [cytoplasm]
   Genes: Slc2a7

2777. Glucose transport  uniport (reversible) (GLCt1_REV_EXP_9)
   D-Glucose [cytoplasm] -> D-Glucose [extracellular]
   Genes: Slc2a3

2778. Glucose transport  uniport (GLCt1_EXP_9)
   D-Glucose [extracellular] -> D-Glucose [cytoplasm]
   Genes: Slc2a3

2779. D-glucose transport in via proton symport (reversible) (GLCt2_2_REV)
   D-Glucose [cytoplasm] + 2 H+ [cytoplasm] -> D-Glucose [extracellular] + 2 H+ [extracellular]
   Genes: Slc5a1

2780. D-glucose transport in via proton symport (GLCt2_2)
   D-Glucose [extracellular] + 2 H+ [extracellular] -> D-Glucose [cytoplasm] + 2 H+ [cytoplasm]
   Genes: Slc5a1

2781. Glucose transport via sodium symport (reversible) (GLCt4_REV_EXP_1)
   D-Glucose [cytoplasm] + Sodium [cytoplasm] -> D-Glucose [extracellular] + Sodium [extracellular]
   Genes: Slc5a11

2782. Glucose transport via sodium symport (GLCt4_2)
   D-Glucose [extracellular] + 2 Sodium [extracellular] -> D-Glucose [cytoplasm] + 2 Sodium [cytoplasm]
   Genes: Slc5a1

2783. Glucose transport via sodium symport (reversible) (GLCt4_REV_EXP_2)
   D-Glucose [cytoplasm] + Sodium [cytoplasm] -> D-Glucose [extracellular] + Sodium [extracellular]
   Genes: Slc5a3

2784. Glucose transport via sodium symport (GLCt4_EXP_1)
   D-Glucose [extracellular] + Sodium [extracellular] -> D-Glucose [cytoplasm] + Sodium [cytoplasm]
   Genes: Slc5a11

2785. Glucose transport via sodium symport (reversible) (GLCt4_REV_EXP_3)
   D-Glucose [cytoplasm] + Sodium [cytoplasm] -> D-Glucose [extracellular] + Sodium [extracellular]
   Genes: Slc5a2

2786. Glucose transport via sodium symport (GLCt4_EXP_2)
   D-Glucose [extracellular] + Sodium [extracellular] -> D-Glucose [cytoplasm] + Sodium [cytoplasm]
   Genes: Slc5a3

2787. Glucose transport via sodium symport (reversible) (GLCt4_REV_EXP_4)
   D-Glucose [cytoplasm] + Sodium [cytoplasm] -> D-Glucose [extracellular] + Sodium [extracellular]
   Genes: Slc5a10

2788. Glucose transport via sodium symport (GLCt4_EXP_3)
   D-Glucose [extracellular] + Sodium [extracellular] -> D-Glucose [cytoplasm] + Sodium [cytoplasm]
   Genes: Slc5a2

2789. Glucose transport via sodium symport (reversible) (GLCt4_REV_EXP_5)
   D-Glucose [cytoplasm] + Sodium [cytoplasm] -> D-Glucose [extracellular] + Sodium [extracellular]
   Genes: Slc5a12

2790. Glucose transport via sodium symport (GLCt4_EXP_4)
   D-Glucose [extracellular] + Sodium [extracellular] -> D-Glucose [cytoplasm] + Sodium [cytoplasm]
   Genes: Slc5a10

2791. Glucose transport via sodium symport (reversible) (GLCt4_REV_EXP_6)
   D-Glucose [cytoplasm] + Sodium [cytoplasm] -> D-Glucose [extracellular] + Sodium [extracellular]
   Genes: Slc5a9

2792. Glucose transport via sodium symport (GLCt4_EXP_5)
   D-Glucose [extracellular] + Sodium [extracellular] -> D-Glucose [cytoplasm] + Sodium [cytoplasm]
   Genes: Slc5a12

2793. Glucose transport via sodium symport (GLCt4_EXP_6)
   D-Glucose [extracellular] + Sodium [extracellular] -> D-Glucose [cytoplasm] + Sodium [cytoplasm]
   Genes: Slc5a9

2794. Transport (ATP-Dependent) into Extracellular Space (GLUCYSte)
   ATP [cytoplasm] + Gamma-L-Glutamyl-L-Cysteine [cytoplasm] + H2O [cytoplasm] -> ADP [cytoplasm] + Gamma-L-Glutamyl-L-Cysteine [extracellular] + H+ [cytoplasm] + Orthophosphate [cytoplasm]

2795. Transport of Glutaconate, Extracellular (GLUTCONte)
   Glutaconate [cytoplasm] -> Glutaconate [extracellular]

2796. Glyoxylate transport (GLXt)
   Glyoxylate [cytoplasm] -> Glyoxylate [extracellular]

2797. Glycine cleavage system  mitochondrial (GLYCLm), EC 1.4.4.2, 1.8.1.4, 2.1.2.10
   CO2 + 5,10-Methylenetetrahydrofolate + NADH + Ammonium -> Glycine + NAD+ + 5,6,7,8-Tetrahydrofolate  (mitochondrion)
   Genes: Amt

2798. L-glycerate export (GLYC_St)
   (S)-Glycerate [cytoplasm] -> (S)-Glycerate [extracellular]

2799. Transport of Glycyl-glycine by the apical PEPT1 amino acid transporters across the brush border cells of the enterocytes of the intestine and renal cells (GLYGLYPEPT1tc)
   Glycyl-Glycine [extracellular] -> Glycyl-Glycine [cytoplasm]
   Genes: Slc15a1

2800. Transport of Glycylleucine by the apical PEPT1 amino acid transporters across the brush border cells of the enterocytes of the intestine and renal cells (GLYLEUPEPT1tc)
   Glycylleucine [extracellular] + H+ [extracellular] -> Glycylleucine [cytoplasm] + H+ [cytoplasm]
   Genes: Slc15a1

2801. Transport of Glycylphenylalanine by the apical PEPT1 amino acid transporters across the brush border cells of the enterocytes of the intestine and renal cells (GLYPHEPEPT1tc)
   Glycyl-Phenylalanine [extracellular] + H+ [extracellular] -> Glycyl-Phenylalanine [cytoplasm] + H+ [cytoplasm]
   Genes: Slc15a1

2802. Transport of Glycylsarcosine by the apical PEPT1 amino acid transporters across the brush border cells of the enterocytes of the intestine, renal cells and brain. (GLYSARPEPT1tc)
   Glycylsarcosine [extracellular] + H+ [extracellular] -> Glycylsarcosine [cytoplasm] + H+ [cytoplasm]
   Genes: Slc15a1

2803. Ganglioside Gm1 Endocytosis (GM1tg)
   Ganglioside Gm1 [extracellular] -> Ganglioside Gm1 [Golgi]

2804. Ganglioside Gm1 Endocytosis (GM1tl)
   Ganglioside Gm1 [extracellular] -> Ganglioside Gm1 [lysosome]

2805. Ganglioside Gm2 Endocytosis (GM2tg)
   N-Acetyl-Beta-D-Galactosaminyl-(1->4)-[Alpha-N-Acetylneuraminosyl-(2->3)]-Beta-D-Galactosyl-Beta-D-Glucosyl-(1<->1)-Ceramide Anion [extracellular] -> N-Acetyl-Beta-D-Galactosaminyl-(1->4)-[Alpha-N-Acetylneuraminosyl-(2->3)]-Beta-D-Galactosyl-Beta-D-Glucosyl-(1<->1)-Ceramide Anion [Golgi]

2806. Ganglioside Gm2 Endocytosis (GM2tl)
   N-Acetyl-Beta-D-Galactosaminyl-(1->4)-[Alpha-N-Acetylneuraminosyl-(2->3)]-Beta-D-Galactosyl-Beta-D-Glucosyl-(1<->1)-Ceramide Anion [extracellular] -> N-Acetyl-Beta-D-Galactosaminyl-(1->4)-[Alpha-N-Acetylneuraminosyl-(2->3)]-Beta-D-Galactosyl-Beta-D-Glucosyl-(1<->1)-Ceramide Anion [lysosome]

2807. Oxidized glutathione irreversible active transport (rbc) (GTHOXti2)
   ATP [cytoplasm] + Glutathione Disulfide (Oxidized Glutathione) [cytoplasm] + H2O [cytoplasm] -> ADP [cytoplasm] + Glutathione Disulfide (Oxidized Glutathione) [extracellular] + H+ [cytoplasm] + Orthophosphate [cytoplasm]

2808. Hydrogen peroxide transport via diffusion (H2O2t)
   Hydrogen Peroxide [extracellular] -> Hydrogen Peroxide [cytoplasm]

2809. Hydrogen peroxide transport via diffusion (reversible) (H2O2t_REV)
   Hydrogen Peroxide [cytoplasm] -> Hydrogen Peroxide [extracellular]

2810. H2O transport via diffusion (H2Ot_EXP_1)
   H2O [extracellular] -> H2O [cytoplasm]
   Genes: Aqp1

2811. H2O transport via diffusion (H2Ot_EXP_2)
   H2O [extracellular] -> H2O [cytoplasm]
   Genes: Aqp4

2812. H2O transport via diffusion (H2Ot_EXP_3)
   H2O [extracellular] -> H2O [cytoplasm]
   Genes: Mip

2813. H2O transport via diffusion (H2Ot_EXP_4)
   H2O [extracellular] -> H2O [cytoplasm]
   Genes: Aqp2

2814. H2O transport via diffusion (H2Ot_EXP_5)
   H2O [extracellular] -> H2O [cytoplasm]
   Genes: Aqp5

2815. H2O transport via diffusion (H2Ot_EXP_6)
   H2O [extracellular] -> H2O [cytoplasm]
   Genes: Aqp8

2816. H2O transport via diffusion (reversible) (H2Ot_REV_EXP_1)
   H2O [cytoplasm] -> H2O [extracellular]
   Genes: Aqp1

2817. H2O transport via diffusion (reversible) (H2Ot_REV_EXP_2)
   H2O [cytoplasm] -> H2O [extracellular]
   Genes: Aqp4

2818. H2O transport via diffusion (reversible) (H2Ot_REV_EXP_3)
   H2O [cytoplasm] -> H2O [extracellular]
   Genes: Mip

2819. H2O transport via diffusion (reversible) (H2Ot_REV_EXP_4)
   H2O [cytoplasm] -> H2O [extracellular]
   Genes: Aqp2

2820. H2O transport via diffusion (reversible) (H2Ot_REV_EXP_5)
   H2O [cytoplasm] -> H2O [extracellular]
   Genes: Aqp5

2821. H2O transport via diffusion (reversible) (H2Ot_REV_EXP_6)
   H2O [cytoplasm] -> H2O [extracellular]
   Genes: Aqp8

2822. Transport of Cholesterol-Ester-Palm, Extracellular Space, within Lipoproteins (HC02020te)
   Cholest-5-En-3Beta-Yl Hexadecanoate [cytoplasm] -> Cholest-5-En-3Beta-Yl Hexadecanoate [extracellular]

2823. Transport of 7, 10, 13-Hexadecatrienoic Acid into Extracellular Space (HEXDTRte)
   ATP [cytoplasm] + H2O [cytoplasm] + (Z,Z,Z)-7,10,13-Hexadecatrienoic Acid [cytoplasm] -> ADP [cytoplasm] + H+ [cytoplasm] + (Z,Z,Z)-7,10,13-Hexadecatrienoic Acid [extracellular] + Orthophosphate [cytoplasm]

2824. Transport of Hexanoyl-Glycine (HEXGLYte)
   Hexanoyl-Glycine [cytoplasm] -> Hexanoyl-Glycine [extracellular]

2825. Lipoprotein Lipase (HMR_0008)
   1,2-Diacylglycerol-VLDL-Pool + H2O -> 1-Acylglycerol-VLDL-Pool + Fatty-Acid-VLDL-Pool  (extracellular)
   Genes: Lpl

2826. HMR 0317 (HMR_0317)
   ATP [cytoplasm] + Docosanoic Acid [cytoplasm] + H2O [cytoplasm] -> ADP [cytoplasm] + Docosanoic Acid [extracellular] + H+ [cytoplasm] + Orthophosphate [cytoplasm]
   Genes: Abca1

2827. HMR 1897 (HMR_1897_EXP_1)
   ATP [endoplasmic_reticulum] + Mono(Glucosyluronic Acid)Bilirubin [endoplasmic_reticulum] + H2O [endoplasmic_reticulum] -> ADP [endoplasmic_reticulum] + Mono(Glucosyluronic Acid)Bilirubin [extracellular] + H+ [endoplasmic_reticulum] + Orthophosphate [endoplasmic_reticulum]
   Genes: Abcc2

2828. HMR 1897 (HMR_1897_EXP_2)
   ATP [endoplasmic_reticulum] + Mono(Glucosyluronic Acid)Bilirubin [endoplasmic_reticulum] + H2O [endoplasmic_reticulum] -> ADP [endoplasmic_reticulum] + Mono(Glucosyluronic Acid)Bilirubin [extracellular] + H+ [endoplasmic_reticulum] + Orthophosphate [endoplasmic_reticulum]
   Genes: Abcc1

2829. HMR 9608 (HMR_9608)
   Lipoate [extracellular] + 2 Sodium [extracellular] -> Lipoate [cytoplasm] + 2 Sodium [cytoplasm]
   Genes: Slc5a6

2830. HMR 9720 (HMR_9720)
   Dolichol, Human Liver Homolog [cytoplasm] -> Dolichol, Human Liver Homolog [extracellular]

2831. Transport of Trans-Delta-2-Heptadecanoic Acid, Extracellular (HPDECEte)
   ATP [cytoplasm] + H2O [cytoplasm] + Trans-Delta-2-Heptadecanoic Acid [cytoplasm] -> ADP [cytoplasm] + H+ [cytoplasm] + Trans-Delta-2-Heptadecanoic Acid [extracellular] + Orthophosphate [cytoplasm]

2832. Heparan sulfate transport, golgi to extracellular (HSPGt)
   Heparan Sulfate Proteoglycan [Golgi] -> Heparan Sulfate Proteoglycan [extracellular]

2833. Proton diffusion (Ht)
   H+ [extracellular] -> H+ [cytoplasm]

2834. Proton diffusion (reversible) (Ht_REV)
   H+ [cytoplasm] -> H+ [extracellular]

2835. Transport of Isobutyrylglycine into Extracellular Space (ISOBUTte)
   Isobutyrylglycine [cytoplasm] -> Isobutyrylglycine [extracellular]

2836. Keratan sulfate II (core2) transport, golgi to extracellular (KSII_CORE2t)
   Keratan Sulfate Ii (Core 2-Linked) [Golgi] -> Keratan Sulfate Ii (Core 2-Linked) [extracellular]

2837. Keratan sulfate II (core4) transport, golgi to extracellular (KSII_CORE4t)
   Keratan Sulfate Ii (Core 4-Linked) [Golgi] -> Keratan Sulfate Ii (Core 4-Linked) [extracellular]

2838. Lanosterol reversible transport (LANOSTt)
   Lanosterol [cytoplasm] -> Lanosterol [extracellular]

2839. Lactose transport from Golgi to extracellular (via vesicle) (LCTStg)
   Lactose [Golgi] -> Lactose [extracellular]

2840. Transport of Leucylglycine by the apical PEPT1 amino acid transporters across the brush border cells of the enterocytes of the intestine and renal cells (LEUGLYPEPT1tc)
   H+ [extracellular] + Leucyl-Glycine [extracellular] -> H+ [cytoplasm] + Leucyl-Glycine [cytoplasm]
   Genes: Slc15a1

2841. Transport of W-Carboxy Leukotriene B4, Active Transport (LEUKTRB4WCOOHt)
   ATP [cytoplasm] + H2O [cytoplasm] + W-Carboxy Leukotriene B4 [cytoplasm] -> ADP [cytoplasm] + H+ [cytoplasm] + W-Carboxy Leukotriene B4 [extracellular] + Orthophosphate [cytoplasm]

2842. Transport of W-Hydroxyl Leukotriene B4, Intracellular Transport (LEUKTRB4WOHtr)
   ATP [endoplasmic_reticulum] + H2O [endoplasmic_reticulum] + W-Hydroxyl Leukotriene B4 [endoplasmic_reticulum] -> ADP [endoplasmic_reticulum] + H+ [endoplasmic_reticulum] + W-Hydroxyl Leukotriene B4 [cytoplasm] + Orthophosphate [endoplasmic_reticulum]

2843. Transport of W-Hydroxyl Leukotriene B4, Active Transport (LEUKTRB4WOHt)
   ATP [cytoplasm] + H2O [cytoplasm] + W-Hydroxyl Leukotriene B4 [cytoplasm] -> ADP [cytoplasm] + H+ [cytoplasm] + W-Hydroxyl Leukotriene B4 [extracellular] + Orthophosphate [cytoplasm]

2844. Transport of Lipoate  via Sodium Symport (LIPOti_1)
   ATP [cytoplasm] + H2O [cytoplasm] + Lipoate [extracellular] + Sodium [extracellular] -> ADP [cytoplasm] + H+ [cytoplasm] + Lipoate [cytoplasm] + Sodium [cytoplasm] + Orthophosphate [cytoplasm]
   Genes: Slc5a6

2845. Melatonin Diffusion, Cytosol (MELATNte)
   Melatonin [cytoplasm] -> Melatonin [extracellular]

2846. 3-mercaptolactate-cysteine disulfide transport, extracellular (MERCPLACCYSt)
   3-Mercaptolactate-Cysteine Disulfide [cytoplasm] -> 3-Mercaptolactate-Cysteine Disulfide [extracellular]

2847. Transport of Methyl-Succinate (METHSUCCte)
   Methyl-Succinate [cytoplasm] -> Methyl-Succinate [extracellular]

2848. Methylglyoxal transport (cytosol to extracellular) (MTHGXLt)
   Methylglyoxal [cytoplasm] -> Methylglyoxal [extracellular]

2849. Transport of Mevalonate-Lactone (MVLACte)
   Mevalonate-Lactone [cytoplasm] -> Mevalonate-Lactone [extracellular]

2850. Secretion of Acetyl-Vanilalanine (NACVANALAte)
   N-Acetylvanilalanine [cytoplasm] -> N-Acetylvanilalanine [extracellular]

2851. Sodium proton antiporter  HNA is 11 (NAt3_1_EXP_1)
   H+ [extracellular] + Sodium [cytoplasm] -> H+ [cytoplasm] + Sodium [extracellular]
   Genes: Slc9a4

2852. Sodium proton antiporter  HNA is 11 (NAt3_1_EXP_2)
   H+ [extracellular] + Sodium [cytoplasm] -> H+ [cytoplasm] + Sodium [extracellular]
   Genes: Slc9a1

2853. Sodium proton antiporter  HNA is 11 (NAt3_1_EXP_3)
   H+ [extracellular] + Sodium [cytoplasm] -> H+ [cytoplasm] + Sodium [extracellular]
   Genes: Slc9a3

2854. Sodium proton antiporter  HNA is 11 (NAt3_1_EXP_4)
   H+ [extracellular] + Sodium [cytoplasm] -> H+ [cytoplasm] + Sodium [extracellular]
   Genes: Slc9a2

2855. Sodium proton antiporter  HNA is 11 (NAt3_1_EXP_5)
   H+ [extracellular] + Sodium [cytoplasm] -> H+ [cytoplasm] + Sodium [extracellular]
   Genes: Slc9a5

2856. Sodium proton antiporter  HNA is 11 (reversible) (NAt3_1_REV_EXP_1)
   H+ [cytoplasm] + Sodium [extracellular] -> H+ [extracellular] + Sodium [cytoplasm]
   Genes: Slc9a4

2857. Sodium proton antiporter  HNA is 11 (reversible) (NAt3_1_REV_EXP_2)
   H+ [cytoplasm] + Sodium [extracellular] -> H+ [extracellular] + Sodium [cytoplasm]
   Genes: Slc9a1

2858. Sodium proton antiporter  HNA is 11 (reversible) (NAt3_1_REV_EXP_3)
   H+ [cytoplasm] + Sodium [extracellular] -> H+ [extracellular] + Sodium [cytoplasm]
   Genes: Slc9a3

2859. Sodium proton antiporter  HNA is 11 (reversible) (NAt3_1_REV_EXP_4)
   H+ [cytoplasm] + Sodium [extracellular] -> H+ [extracellular] + Sodium [cytoplasm]
   Genes: Slc9a2

2860. Sodium proton antiporter  HNA is 11 (reversible) (NAt3_1_REV_EXP_5)
   H+ [cytoplasm] + Sodium [extracellular] -> H+ [extracellular] + Sodium [cytoplasm]
   Genes: Slc9a5

2861. Sodium/ammonium proton antiporter (NAt5_EXP_1)
   Sodium [cytoplasm] + Ammonium [extracellular] -> Sodium [extracellular] + Ammonium [cytoplasm]
   Genes: Slc9a1

2862. Sodium/ammonium proton antiporter (NAt5_EXP_2)
   Sodium [cytoplasm] + Ammonium [extracellular] -> Sodium [extracellular] + Ammonium [cytoplasm]
   Genes: Slc9a3

2863. Sodium/ammonium proton antiporter (NAt5_EXP_3)
   Sodium [cytoplasm] + Ammonium [extracellular] -> Sodium [extracellular] + Ammonium [cytoplasm]
   Genes: Slc9a2

2864. Sodium/ammonium proton antiporter (reversible) (NAt5_REV_EXP_1)
   Sodium [extracellular] + Ammonium [cytoplasm] -> Sodium [cytoplasm] + Ammonium [extracellular]
   Genes: Slc9a1

2865. Sodium/ammonium proton antiporter (reversible) (NAt5_REV_EXP_2)
   Sodium [extracellular] + Ammonium [cytoplasm] -> Sodium [cytoplasm] + Ammonium [extracellular]
   Genes: Slc9a3

2866. Sodium/ammonium proton antiporter (reversible) (NAt5_REV_EXP_3)
   Sodium [extracellular] + Ammonium [cytoplasm] -> Sodium [cytoplasm] + Ammonium [extracellular]
   Genes: Slc9a2

2867. Sodium transport (uniport) (NAt_EXP_1)
   Sodium [extracellular] -> Sodium [cytoplasm]
   Genes: Slc5a3

2868. Sodium transport (uniport) (NAt_EXP_2)
   Sodium [extracellular] -> Sodium [cytoplasm]
   Genes: Slc5a1

2869. Sodium transport (uniport) (NAt_EXP_3)
   Sodium [extracellular] -> Sodium [cytoplasm]
   Genes: Slc5a5

2870. Sodium transport (uniport) (reversible) (NAt_REV_EXP_1)
   Sodium [cytoplasm] -> Sodium [extracellular]
   Genes: Slc5a3

2871. Sodium transport (uniport) (reversible) (NAt_REV_EXP_2)
   Sodium [cytoplasm] -> Sodium [extracellular]
   Genes: Slc5a1

2872. Sodium transport (uniport) (reversible) (NAt_REV_EXP_3)
   Sodium [cytoplasm] -> Sodium [extracellular]
   Genes: Slc5a5

2873. Nicotinamide acid uptake (NCAMUP)
   Nicotinamide [extracellular] -> Nicotinamide [cytoplasm]

2874. Ammonia reversible transport (NH4t)
   Ammonium [extracellular] -> Ammonium [cytoplasm]

2875. Ammonia transport via proton antiport (NH4t3r_EXP_1)
   H+ [extracellular] + Ammonium [cytoplasm] -> H+ [cytoplasm] + Ammonium [extracellular]
   Genes: Rhbg

2876. Ammonia transport via proton antiport (NH4t3r_EXP_2)
   H+ [extracellular] + Ammonium [cytoplasm] -> H+ [cytoplasm] + Ammonium [extracellular]
   Genes: Rhag

2877. Ammonia transport via proton antiport (reversible) (NH4t3r_REV_EXP_1)
   H+ [cytoplasm] + Ammonium [extracellular] -> H+ [extracellular] + Ammonium [cytoplasm]
   Genes: Rhbg

2878. Ammonia transport via proton antiport (reversible) (NH4t3r_REV_EXP_2)
   H+ [cytoplasm] + Ammonium [extracellular] -> H+ [extracellular] + Ammonium [cytoplasm]
   Genes: Rhag

2879. Ammonia reversible transport (reversible) (NH4t_REV)
   Ammonium [cytoplasm] -> Ammonium [extracellular]

2880. Norepinephrine sulfate transport (diffusion) (NRPPHRSFt)
   Sulfate Derivative Of Norepinephrine [cytoplasm] -> Sulfate Derivative Of Norepinephrine [extracellular]

2881. O2 transport  diffusion (O2t)
   Oxygen [extracellular] -> Oxygen [cytoplasm]

2882. O2 transport  diffusion (reversible) (O2t_REV)
   Oxygen [cytoplasm] -> Oxygen [extracellular]

2883. Transport of 1-Palmitoylglycerophosphoinositol (PAILPALM_HSSECt)
   1-Palmitoylglycerophosphoinositol [cytoplasm] -> 1-Palmitoylglycerophosphoinositol [extracellular]

2884. Transport of 1-Arachidonoylglycerophosphoinositol (PAILR_HSSECt)
   1-Arachidonoylglycerophosphoinositol [cytoplasm] -> 1-Arachidonoylglycerophosphoinositol [extracellular]

2885. Transport of 1-Phosphatidyl-1D-Myo-Inositol (PAIL_hs_SECt)
   1-Phosphatidyl-1D-Myo-Inositol [cytoplasm] -> 1-Phosphatidyl-1D-Myo-Inositol [extracellular]

2886. P-Cresol Uptake into the Liver (PCRESOLup)
   P-Cresol [extracellular] -> P-Cresol [cytoplasm]

2887. Secretion of P-Cresol Sulfate (PCSsec)
   P-Cresol Sulfate [cytoplasm] -> P-Cresol Sulfate [extracellular]

2888. Phosphatidylcholine transporter (PCt_EXP_1)
   ATP [cytoplasm] + H2O [cytoplasm] + 0.0001 Phosphatidylcholine [cytoplasm] -> ADP [cytoplasm] + H+ [cytoplasm] + 0.0001 Phosphatidylcholine [extracellular] + Orthophosphate [cytoplasm]
   Genes: Abcb4

2889. Phosphatidylcholine transporter (PCt_EXP_2)
   ATP [cytoplasm] + H2O [cytoplasm] + 0.0001 Phosphatidylcholine [cytoplasm] -> ADP [cytoplasm] + H+ [cytoplasm] + 0.0001 Phosphatidylcholine [extracellular] + Orthophosphate [cytoplasm]
   Genes: Abca1

2890. Secretion of Phenylacetylglycine (PHEACGLYsec)
   Phenylacetylglycine [cytoplasm] -> Phenylacetylglycine [extracellular]

2891. Heme Transport by ABCg2 (PHEMEABCte)
   ATP [cytoplasm] + H2O [cytoplasm] + Protoheme [cytoplasm] -> ADP [cytoplasm] + H+ [cytoplasm] + Protoheme [extracellular] + Orthophosphate [cytoplasm]
   Genes: Abcg2

2892. Heme transport (PHEMEt_EXP_1)
   Protoheme [cytoplasm] -> Protoheme [extracellular]
   Genes: Slc46a1

2893. Heme transport (PHEMEt_EXP_2)
   Protoheme [cytoplasm] -> Protoheme [extracellular]
   Genes: Flvcr1

2894. Inorganic phosphate exchange, diffusion (PIt)
   Orthophosphate [cytoplasm] -> Orthophosphate [extracellular]

2895. Phosphate reversible transport via symport (PIt2r)
   H+ [extracellular] + Orthophosphate [extracellular] -> H+ [cytoplasm] + Orthophosphate [cytoplasm]

2896. Phosphate reversible transport via symport (reversible) (PIt2r_REV)
   H+ [cytoplasm] + Orthophosphate [cytoplasm] -> H+ [extracellular] + Orthophosphate [extracellular]

2897. Phosphate transport in/out via three Na+ symporter (PIt7_EXP_1)
   3 Sodium [extracellular] + Orthophosphate [extracellular] -> 3 Sodium [cytoplasm] + Orthophosphate [cytoplasm]
   Genes: Slc17a4

2898. Phosphate transport in/out via three Na+ symporter (PIt7_EXP_2)
   3 Sodium [extracellular] + Orthophosphate [extracellular] -> 3 Sodium [cytoplasm] + Orthophosphate [cytoplasm]
   Genes: Slc17a3

2899. Phosphate transport in/out via three Na+ symporter (PIt7_EXP_3)
   3 Sodium [extracellular] + Orthophosphate [extracellular] -> 3 Sodium [cytoplasm] + Orthophosphate [cytoplasm]
   Genes: Slc17a2

2900. Phosphate transport in/out via three Na+ symporter (PIt7_EXP_4)
   3 Sodium [extracellular] + Orthophosphate [extracellular] -> 3 Sodium [cytoplasm] + Orthophosphate [cytoplasm]
   Genes: Slc17a1

2901. Phosphate transport in/out via three Na+ symporter (PIt7_EXP_5)
   3 Sodium [extracellular] + Orthophosphate [extracellular] -> 3 Sodium [cytoplasm] + Orthophosphate [cytoplasm]
   Genes: Slc34a1

2902. Phosphate transport in/out via three Na+ symporter (PIt7_EXP_6)
   3 Sodium [extracellular] + Orthophosphate [extracellular] -> 3 Sodium [cytoplasm] + Orthophosphate [cytoplasm]
   Genes: Slc34a2

2903. Phosphate transport in/out via three Na+ symporter (reversible) (PIt7_REV_EXP_1)
   3 Sodium [cytoplasm] + Orthophosphate [cytoplasm] -> 3 Sodium [extracellular] + Orthophosphate [extracellular]
   Genes: Slc17a4

2904. Phosphate transport in/out via three Na+ symporter (reversible) (PIt7_REV_EXP_2)
   3 Sodium [cytoplasm] + Orthophosphate [cytoplasm] -> 3 Sodium [extracellular] + Orthophosphate [extracellular]
   Genes: Slc17a3

2905. Phosphate transport in/out via three Na+ symporter (reversible) (PIt7_REV_EXP_3)
   3 Sodium [cytoplasm] + Orthophosphate [cytoplasm] -> 3 Sodium [extracellular] + Orthophosphate [extracellular]
   Genes: Slc17a2

2906. Phosphate transport in/out via three Na+ symporter (reversible) (PIt7_REV_EXP_4)
   3 Sodium [cytoplasm] + Orthophosphate [cytoplasm] -> 3 Sodium [extracellular] + Orthophosphate [extracellular]
   Genes: Slc17a1

2907. Phosphate transport in/out via three Na+ symporter (reversible) (PIt7_REV_EXP_5)
   3 Sodium [cytoplasm] + Orthophosphate [cytoplasm] -> 3 Sodium [extracellular] + Orthophosphate [extracellular]
   Genes: Slc34a1

2908. Phosphate transport in/out via three Na+ symporter (reversible) (PIt7_REV_EXP_6)
   3 Sodium [cytoplasm] + Orthophosphate [cytoplasm] -> 3 Sodium [extracellular] + Orthophosphate [extracellular]
   Genes: Slc34a2

2909. Phosphate transport in/out via Na+ symporter (PIt8_EXP_1)
   1.5 Sodium [extracellular] + Orthophosphate [extracellular] -> 1.5 Sodium [cytoplasm] + Orthophosphate [cytoplasm]
   Genes: Slc20a1

2910. Phosphate transport in/out via Na+ symporter (PIt8_EXP_2)
   1.5 Sodium [extracellular] + Orthophosphate [extracellular] -> 1.5 Sodium [cytoplasm] + Orthophosphate [cytoplasm]
   Genes: Slc20a2

2911. Phosphate transport in/out via Na+ symporter (reversible) (PIt8_REV_EXP_1)
   1.5 Sodium [cytoplasm] + Orthophosphate [cytoplasm] -> 1.5 Sodium [extracellular] + Orthophosphate [extracellular]
   Genes: Slc20a1

2912. Phosphate transport in/out via Na+ symporter (reversible) (PIt8_REV_EXP_2)
   1.5 Sodium [cytoplasm] + Orthophosphate [cytoplasm] -> 1.5 Sodium [extracellular] + Orthophosphate [extracellular]
   Genes: Slc20a2

2913. Phosphate transport in/out via two Na+ symporter (PIt9)
   2 Sodium [extracellular] + Orthophosphate [extracellular] -> 2 Sodium [cytoplasm] + Orthophosphate [cytoplasm]
   Genes: Slc34a3

2914. Phosphate transport in/out via two Na+ symporter (reversible) (PIt9_REV)
   2 Sodium [cytoplasm] + Orthophosphate [cytoplasm] -> 2 Sodium [extracellular] + Orthophosphate [extracellular]
   Genes: Slc34a3

2915. (R)-Pantetheine Amidohydrolase (PNTEHe), EC 3.5.1.92
   H2O + Pantetheine -> Cysteamine + (R)-Pantothenate  (extracellular)

2916. Cysteamine:Oxygen Oxidoreductase, Extracellular (CYSAMOe), EC 1.13.11.19
   Cysteamine + Oxygen -> H+ + Hypotaurine  (extracellular)

2917. Pantothenate sodium symporter  II (PNTOt1)
   2 Sodium [extracellular] + (R)-Pantothenate [extracellular] -> 2 Sodium [cytoplasm] + (R)-Pantothenate [cytoplasm]
   Genes: Slc5a6

2918. Pantothenate sodium symporter (reversible) (PNTOt4_REV)
   Sodium [cytoplasm] + (R)-Pantothenate [cytoplasm] -> Sodium [extracellular] + (R)-Pantothenate [extracellular]

2919. Pantothenate sodium symporter (PNTOt4)
   Sodium [extracellular] + (R)-Pantothenate [extracellular] -> Sodium [cytoplasm] + (R)-Pantothenate [cytoplasm]

2920. Transport of (R)-Pantothenate (PNTOte)
   (R)-Pantothenate [cytoplasm] -> (R)-Pantothenate [extracellular]

2921. Pantothenate sodium symporter  II (PNTOt5)
   ATP [cytoplasm] + H2O [cytoplasm] + 2 Sodium [extracellular] + (R)-Pantothenate [extracellular] -> ADP [cytoplasm] + H+ [cytoplasm] + 2 Sodium [cytoplasm] + Orthophosphate [cytoplasm] + (R)-Pantothenate [cytoplasm]
   Genes: Slc5a6

2922. Pantothenate Sodium Symporter Ii (PNTOt5_1)
   ATP [cytoplasm] + H2O [cytoplasm] + Sodium [extracellular] + (R)-Pantothenate [extracellular] -> ADP [cytoplasm] + H+ [cytoplasm] + Sodium [cytoplasm] + Orthophosphate [cytoplasm] + (R)-Pantothenate [cytoplasm]
   Genes: Slc5a6

2923. Transport of Propionyl-Glycine, Extracellular (PPIOGLYte)
   Propionyl-Glycine [cytoplasm] -> Propionyl-Glycine [extracellular]

2924. Transport by ABCg2 into Extracellular Space (PPP9ABCte)
   ATP [cytoplasm] + H2O [cytoplasm] + Protoporphyrin [cytoplasm] -> ADP [cytoplasm] + H+ [cytoplasm] + Orthophosphate [cytoplasm] + Protoporphyrin [extracellular]
   Genes: Abcg2

2925. Transport of Pregnenolone Sulfate, Extracellular (PRGNLONESte)
   ATP [cytoplasm] + H2O [cytoplasm] + Pregnenolone Sulfate [cytoplasm] -> ADP [cytoplasm] + H+ [cytoplasm] + Orthophosphate [cytoplasm] + Pregnenolone Sulfate [extracellular]
   Genes: Abcb1b

2926. Transport of Pregnenolone, Extracellular (PRGNLONEte)
   ATP [cytoplasm] + H2O [cytoplasm] + Pregnenolone [cytoplasm] -> ADP [cytoplasm] + H+ [cytoplasm] + Orthophosphate [cytoplasm] + Pregnenolone [extracellular]
   Genes: Abcb1b

2927. Transport (ATP-Dependent) into Extracellular Space (PRISTte)
   ATP [cytoplasm] + H2O [cytoplasm] + Pristanic Acid [cytoplasm] -> ADP [cytoplasm] + H+ [cytoplasm] + Orthophosphate [cytoplasm] + Pristanic Acid [extracellular]

2928. Phosphopantetheine Adenylyltransferase, Extracellular (PTPATe), EC 2.7.7.3
   ATP + H+ + Pantetheine 4-Phosphate -> Dephospho Coenzyme A + Diphosphate  (extracellular)

2929. Transport of ubiquinol into lymph (Q10H2e)
   Ubiquinol-10 [cytoplasm] -> Ubiquinol-10 [extracellular]

2930. Transport of ubiquinol into lymph (reversible) (Q10H2e_REV)
   Ubiquinol-10 [extracellular] -> Ubiquinol-10 [cytoplasm]

2931. Ribitol transport via passive diffusion (RBTt)
   D-Ribitol [cytoplasm] -> D-Ribitol [extracellular]

2932. Fatty acid retinol efflux (RETFAt)
   0.0001 Fatty Acid Retinol [cytoplasm] -> 0.0001 Fatty Acid Retinol [extracellular]

2933. Retinoyl glucuronide efflux (RETNGLCt)
   Retinoyl Glucuronide [cytoplasm] -> Retinoyl Glucuronide [extracellular]

2934. Retinol transport via faciliated diffusion (RETt_EXP_1)
   Retinol [extracellular] -> Retinol [cytoplasm]
   Genes: Rbp4 and Stra6 and Rbp1

2935. Retinol transport via faciliated diffusion (RETt_EXP_2)
   Retinol [extracellular] -> Retinol [cytoplasm]
   Genes: Rbp4 and Stra6 and Rbp2

2936. Sarcosine transport (extracellular to cytosol) (SARCStex)
   Sarcosine [extracellular] -> Sarcosine [cytoplasm]

2937. D sorbitol transport via passive diffusion (SBT_Dt)
   D-Sorbitol [extracellular] -> D-Sorbitol [cytoplasm]

2938. Transport of Sphingomyelin (D18:0/24:1), Active Transport (SPHMYLN180241_hs_ATPt_EXP_1)
   ATP [cytoplasm] + H2O [cytoplasm] + Sm (D18:0/24:1), Sphingomyelin [cytoplasm] -> ADP [cytoplasm] + H+ [cytoplasm] + Orthophosphate [cytoplasm] + Sm (D18:0/24:1), Sphingomyelin [extracellular]
   Genes: Abcb1b

2939. Transport of Sphingomyelin (D18:0/24:1), Active Transport (SPHMYLN180241_hs_ATPt_EXP_2)
   ATP [cytoplasm] + H2O [cytoplasm] + Sm (D18:0/24:1), Sphingomyelin [cytoplasm] -> ADP [cytoplasm] + H+ [cytoplasm] + Orthophosphate [cytoplasm] + Sm (D18:0/24:1), Sphingomyelin [extracellular]
   Genes: Abcc1

2940. Transport of Sphingomyelin (D18:0/24:1) (SPHMYLN180241_hs_SECt)
   Sm (D18:0/24:1), Sphingomyelin [cytoplasm] -> Sm (D18:0/24:1), Sphingomyelin [extracellular]

2941. Transport of Sphingomyelin (D18:1/14:0), Active Transport (SPHMYLN18114_hs_ATPt_EXP_1)
   ATP [cytoplasm] + H2O [cytoplasm] + Sm (D18:1/14:0), Sphingomyelin [cytoplasm] -> ADP [cytoplasm] + H+ [cytoplasm] + Orthophosphate [cytoplasm] + Sm (D18:1/14:0), Sphingomyelin [extracellular]
   Genes: Abcb1b

2942. Transport of Sphingomyelin (D18:1/14:0), Active Transport (SPHMYLN18114_hs_ATPt_EXP_2)
   ATP [cytoplasm] + H2O [cytoplasm] + Sm (D18:1/14:0), Sphingomyelin [cytoplasm] -> ADP [cytoplasm] + H+ [cytoplasm] + Orthophosphate [cytoplasm] + Sm (D18:1/14:0), Sphingomyelin [extracellular]
   Genes: Abcc1

2943. Transport of Sphingomyelin (D18:1/14:0) (SPHMYLN18114_hs_SECt)
   Sm (D18:1/14:0), Sphingomyelin [cytoplasm] -> Sm (D18:1/14:0), Sphingomyelin [extracellular]

2944. Transport of Sphingomyelin (D18:1/15:0), Active Transport (SPHMYLN18115_hs_ATPt_EXP_1)
   ATP [cytoplasm] + H2O [cytoplasm] + Sm (D18:1/15:0), Sphingomyelin [cytoplasm] -> ADP [cytoplasm] + H+ [cytoplasm] + Orthophosphate [cytoplasm] + Sm (D18:1/15:0), Sphingomyelin [extracellular]
   Genes: Abcb1b

2945. Transport of Sphingomyelin (D18:1/15:0), Active Transport (SPHMYLN18115_hs_ATPt_EXP_2)
   ATP [cytoplasm] + H2O [cytoplasm] + Sm (D18:1/15:0), Sphingomyelin [cytoplasm] -> ADP [cytoplasm] + H+ [cytoplasm] + Orthophosphate [cytoplasm] + Sm (D18:1/15:0), Sphingomyelin [extracellular]
   Genes: Abcc1

2946. Transport of Sphingomyelin (D18:1/15:0) (SPHMYLN18115_hs_SECt)
   Sm (D18:1/15:0), Sphingomyelin [cytoplasm] -> Sm (D18:1/15:0), Sphingomyelin [extracellular]

2947. Transport of Sphingomyelin (D18:1/16:1), Active Transport (SPHMYLN181161_hs_ATPt_EXP_1)
   ATP [cytoplasm] + H2O [cytoplasm] + Sm (D18:1/16:1), Sphingomyelin [cytoplasm] -> ADP [cytoplasm] + H+ [cytoplasm] + Orthophosphate [cytoplasm] + Sm (D18:1/16:1), Sphingomyelin [extracellular]
   Genes: Abcb1b

2948. Transport of Sphingomyelin (D18:1/16:1), Active Transport (SPHMYLN181161_hs_ATPt_EXP_2)
   ATP [cytoplasm] + H2O [cytoplasm] + Sm (D18:1/16:1), Sphingomyelin [cytoplasm] -> ADP [cytoplasm] + H+ [cytoplasm] + Orthophosphate [cytoplasm] + Sm (D18:1/16:1), Sphingomyelin [extracellular]
   Genes: Abcc1

2949. Transport of Sphingomyelin (D18:1/16:1) (SPHMYLN181161_hs_SECt)
   Sm (D18:1/16:1), Sphingomyelin [cytoplasm] -> Sm (D18:1/16:1), Sphingomyelin [extracellular]

2950. Transport of Sphingomyelin (D18:1/16:0), Active Transport (SPHMYLN18116_hs_ATPt_EXP_1)
   ATP [cytoplasm] + H2O [cytoplasm] + Sm (D18:1/16:0), Sphingomyelin [cytoplasm] -> ADP [cytoplasm] + H+ [cytoplasm] + Orthophosphate [cytoplasm] + Sm (D18:1/16:0), Sphingomyelin [extracellular]
   Genes: Abcb1b

2951. Transport of Sphingomyelin (D18:1/16:0), Active Transport (SPHMYLN18116_hs_ATPt_EXP_2)
   ATP [cytoplasm] + H2O [cytoplasm] + Sm (D18:1/16:0), Sphingomyelin [cytoplasm] -> ADP [cytoplasm] + H+ [cytoplasm] + Orthophosphate [cytoplasm] + Sm (D18:1/16:0), Sphingomyelin [extracellular]
   Genes: Abcc1

2952. Transport of Sphingomyelin (D18:1/16:0) (SPHMYLN18116_hs_SECt)
   Sm (D18:1/16:0), Sphingomyelin [cytoplasm] -> Sm (D18:1/16:0), Sphingomyelin [extracellular]

2953. Transport of Sphingomyelin (D18:1/17:0), Active (SPHMYLN18117_hs_ATPt_EXP_1)
   ATP [cytoplasm] + H2O [cytoplasm] + Sm (D18:1/17:0), Sphingomyelin [cytoplasm] -> ADP [cytoplasm] + H+ [cytoplasm] + Orthophosphate [cytoplasm] + Sm (D18:1/17:0), Sphingomyelin [extracellular]
   Genes: Abcb1b

2954. Transport of Sphingomyelin (D18:1/17:0), Active (SPHMYLN18117_hs_ATPt_EXP_2)
   ATP [cytoplasm] + H2O [cytoplasm] + Sm (D18:1/17:0), Sphingomyelin [cytoplasm] -> ADP [cytoplasm] + H+ [cytoplasm] + Orthophosphate [cytoplasm] + Sm (D18:1/17:0), Sphingomyelin [extracellular]
   Genes: Abcc1

2955. Transport of Sphingomyelin (D18:1/17:0) (SPHMYLN18117_hs_SECt)
   Sm (D18:1/17:0), Sphingomyelin [cytoplasm] -> Sm (D18:1/17:0), Sphingomyelin [extracellular]

2956. Transport of Sphingomyelin (D18:1/18:1), Active (SPHMYLN181181_hs_ATPt_EXP_1)
   ATP [cytoplasm] + H2O [cytoplasm] + Sm (D18:1/18:1), Sphingomyelin [cytoplasm] -> ADP [cytoplasm] + H+ [cytoplasm] + Orthophosphate [cytoplasm] + Sm (D18:1/18:1), Sphingomyelin [extracellular]
   Genes: Abcb1b

2957. Transport of Sphingomyelin (D18:1/18:1), Active (SPHMYLN181181_hs_ATPt_EXP_2)
   ATP [cytoplasm] + H2O [cytoplasm] + Sm (D18:1/18:1), Sphingomyelin [cytoplasm] -> ADP [cytoplasm] + H+ [cytoplasm] + Orthophosphate [cytoplasm] + Sm (D18:1/18:1), Sphingomyelin [extracellular]
   Genes: Abcc1

2958. Transport of Sphingomyelin (D18:1/18:1) (SPHMYLN181181_hs_SECt)
   Sm (D18:1/18:1), Sphingomyelin [cytoplasm] -> Sm (D18:1/18:1), Sphingomyelin [extracellular]

2959. Transport of Sphingomyelin (D18:1/18:0), Active (SPHMYLN18118_hs_ATPt_EXP_1)
   ATP [cytoplasm] + H2O [cytoplasm] + Sm (D18:1/18:0), Sphingomyelin [cytoplasm] -> ADP [cytoplasm] + H+ [cytoplasm] + Orthophosphate [cytoplasm] + Sm (D18:1/18:0), Sphingomyelin [extracellular]
   Genes: Abcb1b

2960. Transport of Sphingomyelin (D18:1/18:0), Active (SPHMYLN18118_hs_ATPt_EXP_2)
   ATP [cytoplasm] + H2O [cytoplasm] + Sm (D18:1/18:0), Sphingomyelin [cytoplasm] -> ADP [cytoplasm] + H+ [cytoplasm] + Orthophosphate [cytoplasm] + Sm (D18:1/18:0), Sphingomyelin [extracellular]
   Genes: Abcc1

2961. Transport of Sphingomyelin (D18:1/18:0) (SPHMYLN18118_hs_SECt)
   Sm (D18:1/18:0), Sphingomyelin [cytoplasm] -> Sm (D18:1/18:0), Sphingomyelin [extracellular]